One subsystem of The Consensus Genome-Scale Metabolic Model of Yeast (hongzhonglu/digital_cell_course), a genome-scale metabolic model of Saccharomyces cerevisiae S288C: 61 reactions and 39 genes.

1. adenosine monophosphate deaminase, EC 3.5.4.6
   AMP + H+ + H2O -> ammonium + IMP  (cytoplasm)
   Genes: AMD1 [YML035C]

2. adenylosuccinate synthase, EC 6.3.4.4
   GTP + IMP + L-aspartate -> adenylo-succinate + GDP + 2 H+ + phosphate  (cytoplasm)
   Genes: ADE12 [YNL220W]

3. adenylosuccinate lyase, EC 4.3.2.2
   adenylo-succinate <-> AMP + fumarate  (cytoplasm)
   Genes: ADE13 [YLR359W]

4. IMP dehydrogenase, EC 1.1.1.205
   H2O + IMP + NAD -> H+ + NADH + xanthosine-5-phosphate  (cytoplasm)
   Genes: IMD2 [YHR216W] or IMD3 [YLR432W] or IMD4 [YML056C]
   Evidence: PMID 11003640

5. GMP synthase, EC 6.3.5.2
   ATP + H2O + L-glutamine + xanthosine-5-phosphate -> AMP + diphosphate + GMP + 2 H+ + L-glutamate  (cytoplasm)
   Genes: GUA1 [YMR217W]

6. guanylate kinase, EC 2.7.4.8
   ATP + GMP -> ADP + GDP  (cytoplasm)
   Genes: GUK1 [YDR454C]

7. guanylate kinase (GMP:dATP), EC 2.7.4.8
   dATP + GMP <-> dADP + GDP  (cytoplasm)
   Genes: GUK1 [YDR454C]

8. nucleoside diphosphate kinase, EC 2.7.4.6
   ATP + dADP -> ADP + dATP  (cytoplasm)
   Genes: YNK1 [YKL067W]

9. dATP deamination
   dATP + H+ + H2O -> ammonium + dITP  (cytoplasm)

10. nucleoside diphosphate kinase, EC 2.7.4.6
   ATP + dIDP <-> ADP + dITP  (cytoplasm)
   Genes: YNK1 [YKL067W]

11. Inosine triphosphate pyrophosphatase (ITPase) (Inosine triphosphatase) (EC 3.6.1.9) (Hydroxylaminopurine sensitivity protein 1) (Non-canonical purine NTP pyrophosphatase) (Non-standard purine NTP pyrophosphatase) (Nucleoside-triphosphate diphosphatase) (Nucleoside-triphosphate pyrophosphatase) (NTPase)
   dATP + H2O -> dAMP + diphosphate + H+  (cytoplasm)
   Genes: HAM1 [YJR069C]
   Note: added after new annotation (PR #142)

12. deoxyadenylate kinase
   ATP + dAMP <-> ADP + dADP  (cytoplasm)
   Genes: FAP7 [YDL166C]

13. dADP deamination
   dADP + H+ + H2O -> ammonium + dIDP  (cytoplasm)

14. 5'-nucleotidase (XMP)
   H2O + xanthosine-5-phosphate -> phosphate + xanthosine  (cytoplasm)

15. inosine monophosphate cyclohydrolase, EC 2.1.2.3, 3.5.4.10
   phosphoribosyl-formamido-carboxamide <-> H2O + IMP  (cytoplasm)
   Genes: ADE16 [YLR028C] or ADE17 [YMR120C]

16. adenylate cyclase, EC 4.6.1.1
   ATP -> 3',5'-cyclic AMP + diphosphate  (cytoplasm)
   Genes: CYR1 [YJL005W]

17. adenylate kinase, EC 2.7.4.3
   AMP + ATP -> 2 ADP  (cytoplasm)
   Genes: FAP7 [YDL166C] or ADK1 [YDR226W]

18. ATP adenylyltransferase, EC 2.7.7.5, 2.7.7.53
   ADP + GTP + H+ -> P1-(5'-adenosyl),P4-(5'-guanosyl) tetraphosphate + phosphate  (cytoplasm)
   Genes: APA1 [YCL050C]

19. ATP adenylyltransferase, EC 2.7.7.5, 2.7.7.53
   GDP + GTP + H+ -> P(1),P(4)-bis(5'-guanosyl) tetraphosphate + phosphate  (cytoplasm)
   Genes: APA1 [YCL050C]

20. nucleoside diphosphate kinase, EC 2.7.4.6
   ATP + GDP -> ADP + GTP  (cytoplasm)
   Genes: YNK1 [YKL067W]

21. nucleoside triphosphatase, EC 3.6.1.5
   GTP + H2O -> GDP + H+ + phosphate  (cytoplasm)
   Genes: FUN12 [YAL035W] or DNM1 [YLL001W] or YND1 [YER005W]
   Evidence: PMID 10409709

22. phosphoribosylpyrophosphate amidotransferase, EC 2.4.2.14
   H2O + L-glutamine + PRPP -> 5-phosphoribosylamine + diphosphate + L-glutamate  (cytoplasm)
   Genes: ADE4 [YMR300C]

23. phosphoribosylglycinamidine synthetase, EC 6.3.3.1, 6.3.4.13
   5-phosphoribosylamine + ATP + L-glycine -> 5-phospho-ribosyl-glycineamide + ADP + H+ + phosphate  (cytoplasm)
   Genes: ADE57 [YGL234W]

24. glycinamide ribotide transformylase, EC 2.1.2.2
   10-formyl-THF + 5-phospho-ribosyl-glycineamide -> 5'-phosphoribosyl-N-formylglycineamide + H+ + THF  (cytoplasm)
   Genes: ADE8 [YDR408C]

25. 5'-phosphoribosylformyl glycinamidine synthetase, EC 6.3.5.3
   5'-phosphoribosyl-N-formylglycineamide + ATP + H2O + L-glutamine -> 5'-phosphoribosyl-N-formylglycineamidine + ADP + H+ + L-glutamate + phosphate  (cytoplasm)
   Genes: ADE6 [YGR061C]

26. phopshoribosylaminoimidazole synthetase, EC 6.3.3.1, 6.3.4.13
   5'-phosphoribosyl-N-formylglycineamidine + ATP -> 5'-phosphoribosyl-5-aminoimidazole + ADP + H+ + phosphate  (cytoplasm)
   Genes: ADE57 [YGL234W]
   Note: MetaNetX ID curated (PR #220) | alternative MetaNetX ID MNXR108734 (PR #220) | model.S(601,678) curated (PR #222)

27. phosphoribosylaminoimidazole-carboxylase, EC 4.1.1.21
   5'-phosphoribosyl-5-aminoimidazole + CO2 -> H+ + phosphoribosyl-carboxy-aminoimidazole  (cytoplasm)
   Genes: ADE2 [YOR128C]
   Note: alternative MetaNetX ID MNXR136160 (PR #220) | KEGG ID curated (PR #220) | alternative KEGG ID "R07404, R7405" (PR #220) | model.S(288,700) curated (PR #222) | model.S(324,700) curated (PR #222) | model.S(610,700) curated (PR #222) | model.S(1035,700) curated (PR #222)

28. phosphoribosyl amino imidazolesuccinocarbozamide synthetase, EC 6.3.2.6
   ATP + L-aspartate + phosphoribosyl-carboxy-aminoimidazole -> 5'-phosphoribosyl-4-(N-succinocarboxamide)-5-aminoimidazole + ADP + 2 H+ + phosphate  (cytoplasm)
   Genes: ADE1 [YAR015W]
   Note: model.S(601,697) curated (PR #222)

29. adenylosuccinate lyase (AICAR), EC 4.3.2.2
   5'-phosphoribosyl-4-(N-succinocarboxamide)-5-aminoimidazole -> AICAR + fumarate  (cytoplasm)
   Genes: ADE13 [YLR359W]

30. phosphoribosylaminoimidazolecarboxamide formyltransferase, EC 2.1.2.3, 3.5.4.10
   10-formyl-THF + AICAR <-> phosphoribosyl-formamido-carboxamide + THF  (cytoplasm)
   Genes: ADE16 [YLR028C] or ADE17 [YMR120C]

31. ribonucleoside-triphosphate reductase (ATP)
   ATP + H+ + TRX1 -> dATP + H2O + TRX1 disulphide  (cytoplasm)
   Genes: TRX2 [YGR209C]
   Note: alternative MetaNetX ID MNXR137376 (PR #220) | model.S(601,741) curated (PR #222)

32. ribonucleoside-triphosphate reductase (GTP)
   GTP + H+ + TRX1 -> dGTP + H2O + TRX1 disulphide  (cytoplasm)
   Genes: TRX2 [YGR209C]
   Note: alternative MetaNetX ID MNXR137377 (PR #220) | model.S(601,743) curated (PR #222)

33. nucleoside-triphosphatase (dGTP)
   dGTP + H2O -> dGDP + H+ + phosphate  (cytoplasm)

34. deoxyguanylate kinase (dGMP:ATP), EC 2.7.4.8
   ATP + dGMP <-> ADP + dGDP  (cytoplasm)
   Genes: GUK1 [YDR454C]

35. nucleoside diphosphate kinase, EC 2.7.4.6
   ATP + dGDP -> ADP + dGTP  (cytoplasm)
   Genes: YNK1 [YKL067W]

36. 2'-Deoxyguanosine 5'-triphosphate diphosphohydrolase, EC 3.6.1.9
   dGTP + H2O -> dGMP + diphosphate + H+  (cytoplasm)
   Genes: HAM1 [YJR069C]
   Note: added after new annotation (PR #142)

37. nucleoside-diphosphatase (dGDP)
   dGDP + H2O -> dGMP + H+ + phosphate  (cytoplasm)

38. ribonucleotide reductase, EC 1.17.4.1
   ADP + H+ + TRX1 -> dADP + H2O + TRX1 disulphide  (cytoplasm)
   Genes: RNR1 [YER070W] or RNR4 [YGR180C] or RNR3 [YIL066C] or RNR2 [YJL026W]
   Note: alternative MetaNetX ID MNXR137337 (PR #220) | model.S(601,745) curated (PR #222)

39. ribonucleotide reductase, EC 1.17.4.1
   ADP + H+ + TRX1 -> dADP + H2O + TRX1 disulphide  (nucleus)
   Genes: RNR1 [YER070W] or RNR4 [YGR180C] or RNR3 [YIL066C] or RNR2 [YJL026W]
   Note: alternative MetaNetX ID MNXR137337 (PR #220) | model.S(607,746) curated (PR #222)

40. ribonucleotide reductase, EC 1.17.4.1
   GDP + H+ + TRX1 -> dGDP + H2O + TRX1 disulphide  (cytoplasm)
   Genes: RNR1 [YER070W] or RNR4 [YGR180C] or RNR3 [YIL066C] or RNR2 [YJL026W]
   Note: alternative MetaNetX ID MNXR137338 (PR #220) | model.S(601,749) curated (PR #222)

41. ribonucleotide reductase, EC 1.17.4.1
   GDP + H+ + TRX1 -> dGDP + H2O + TRX1 disulphide  (nucleus)
   Genes: RNR1 [YER070W] or RNR4 [YGR180C] or RNR3 [YIL066C] or RNR2 [YJL026W]
   Note: alternative MetaNetX ID MNXR137338 (PR #220) | model.S(607,750) curated (PR #222)

42. 5'-nucleotidase (AMP)
   AMP + H2O -> adenosine + phosphate  (cytoplasm)

43. adenosine kinase, EC 2.7.1.20
   adenosine + ATP -> ADP + AMP + H+  (cytoplasm)
   Genes: ADO1 [YJR105W]

44. adenosine phosphorylase, EC 2.4.2.1
   adenosine + phosphate <-> adenine + alpha-D-ribose 1-phosphate(2-)  (cytoplasm)
   Genes: PNP1 [YLR209C]
   Note: New rxns from databases curation (PR #304)

45. adenine phosphoribosyltransferase, EC 2.4.2.7
   adenine + PRPP -> AMP + diphosphate  (cytoplasm)
   Genes: APT2 [YDR441C] or APT1 [YML022W]
   Evidence: PMID 9864350

46. ATP deamination
   ATP + H+ + H2O -> ammonium + ITP  (cytoplasm)

47. ADP deamination
   ADP + H+ + H2O -> ammonium + IDP  (cytoplasm)

48. nucleoside diphosphate kinase, EC 2.7.4.6
   ATP + IDP -> ADP + ITP  (cytoplasm)
   Genes: YNK1 [YKL067W]

49. insosine kinase
   ATP + inosine -> ADP + H+ + IMP  (cytoplasm)

50. ADP-ribose 1''-phosphate phosphatase (EC 3.1.3.84) (EC 3.2.2.-) ([Protein ADP-ribosylglutamate] hydrolase)
   H2O + ADP-D-ribose 1''-phosphate <-> phosphate + ADP-ribose  (cytoplasm)
   Genes: POA1 [YBR022W] or PDL32 [YMR087W]
   Note: added after new annotation (PR #142)

51. ADP-ribose pyrophosphatase (EC 3.6.1.13) (ADP-ribose diphosphatase) (ADP-ribose phosphohydrolase) (Adenosine diphosphoribose pyrophosphatase) (ADPR-PPase)
   H2O + ADP-ribose <-> AMP + 2 H+ + D-ribofuranose 5-phosphate  (cytoplasm)
   Genes: YSA1 [YBR111C]
   Note: added after new annotation (PR #142)

52. nucleoside-triphosphate diphosphohydrolase, EC 3.6.1.9
   H2O + ribonucleoside 5'-triphosphate -> diphosphate + H+ + ribonucleoside 5'-phosphate  (cytoplasm)
   Genes: HAM1 [YJR069C]
   Note: added after new annotation (PR #142)

53. dTTP diphosphohydrolase, EC 3.6.1.9
   dTTP + H2O -> diphosphate + dTMP + H+  (cytoplasm)
   Genes: HAM1 [YJR069C]
   Note: added after new annotation (PR #142)

54. Inosine triphosphate pyrophosphatase (ITPase) (Inosine triphosphatase) (EC 3.6.1.9) (Hydroxylaminopurine sensitivity protein 1) (Non-canonical purine NTP pyrophosphatase) (Non-standard purine NTP pyrophosphatase) (Nucleoside-triphosphate diphosphatase) (Nucleoside-triphosphate pyrophosphatase) (NTPase)
   H2O + 2'-deoxyribonucleoside 5'-triphosphate <-> diphosphate + H+ + 2'-deoxyribonucleoside 5'-phosphate  (cytoplasm)
   Genes: HAM1 [YJR069C]
   Note: added after new annotation (PR #142)

55. Polyphosphate phosphohydrolase, EC 3.6.1.10, 3.6.1.-, 3.6.1.11
   H2O + polyphosphate <-> H+ + 2 phosphate  (cytoplasm)
   Genes: PPX1 [YHR201C] or PPN1 [YDR452W]
   Note: added after new annotation (PR #142)

56. alkaline phosphatase, EC 3.1.3.-
   H2O + guanosine 2'-monophosphate -> guanosine + phosphate  (cytoplasm)
   Note: added after the Biolog update (PR #149); metacyc:RXN-14512;guanosine 2'-monophosphate_P Source

57. guanosine kinase
   ATP + guanosine -> ADP + GMP + H+  (cytoplasm)

58. Guanosine 3'-phosphate phosphohydrolase, EC 3.1.3.6
   H2O + 3'-GMP -> guanosine + phosphate  (cytoplasm)
   Note: added after the Biolog update (PR #149); rhea:27862;3'-GMP_P Source

59. adenosine 3'-phosphate phosphohydrolase, EC 3.1.3.6
   H2O + 3'-AMP -> adenosine + phosphate  (cytoplasm)
   Note: added after the Biolog update (PR #149); rhea:27898;3'-AMP_P Source

60. alkaline phosphatase, EC 3.1.3.-
   adenosine 2'-phosphate + H2O -> adenosine + phosphate  (cytoplasm)
   Note: added after the Biolog update (PR #149); rhea:37343;adenosine 2'-phosphate_P Source

61. guanylate cyclase, EC 4.6.1.2
   GTP -> 3',5'-cyclic GMP + diphosphate  (cytoplasm)
   Genes: CYR1 [YJL005W]
   Note: New rxns from databases curation (PR #304)

Genes: ADE6, APT2, APT1, ADO1, AMD1, CYR1, FAP7, ADK1, ADE13, ADE12, APA1, GUK1, ADE8, GUA1, IMD2, IMD3, IMD4, ADE16, ADE17, YNK1, FUN12, DNM1, YND1, ADE57, ADE1, ADE2, ADE4, TRX2, RNR1, RNR4, RNR3, RNR2, POA1, PDL32, YSA1, HAM1, PPX1, PPN1, PNP1

Subsystem: Purine metabolism